SRR9220647.asm1 (Gibbons-Lab/2021_microbiome_course_data): Metabolite Repair
Organism: an organism or community that the file does not name
8 reactions and 1 gene.
The model file names no subsystems; reactions are grouped by the subsystem or pathway that their identifiers have in BiGG, VMH, KEGG or MetaCyc, so a group may be only a fragment of its pathway.

- H2O + NADH -> (R)-NADHX in the cytosol. NADH hydratase, encoded by k141_160_24 (can also be spontaneous).
- Adenosine 5'-(3-{5-[(2S)-5-carbamoyl-2-hydroxy-3,4-dihydropyridin-1-yl]-5-deoxy-?-D-ribofuranosyl} dihydrogen diphosphate) <-> (R)-NADHX in the cytosol. NADHX epimerase, no gene assigned.
- H2O + NADH -> Adenosine 5'-(3-{5-[(2S)-5-carbamoyl-2-hydroxy-3,4-dihydropyridin-1-yl]-5-deoxy-?-D-ribofuranosyl} dihydrogen diphosphate) in the cytosol. NADH hydratase, encoded by k141_160_24 (can also be spontaneous).
- ADP + Adenosine 5'-(3-{5-[(2S)-5-carbamoyl-2-hydroxy-3,4-dihydropyridin-1-yl]-5-deoxy-?-D-ribofuranosyl} dihydrogen diphosphate) -> AMP + H+ + NADH + Phosphate in the cytosol. NADHX dehydratase, no gene assigned.
- H2O + NADPH -> (R)-NADPHX in the cytosol. NADPH hydratase, encoded by k141_160_24 (can also be spontaneous).
- (R)-NADPHX <-> (S)-NADPHX in the cytosol. NADPHX epimerase, no gene assigned.
- ADP + (S)-NADPHX -> AMP + H+ + NADPH + Phosphate in the cytosol. NADPHX dehydratase, no gene assigned.
- H2O + NADPH -> (S)-NADPHX in the cytosol. NADPH hydratase, encoded by k141_160_24 (can also be spontaneous).